One subsystem of AGORA2 Escherichia coli EC1738, a genome-scale metabolic model of Escherichia coli EC1738, version 2.01: 1139 reactions (part 1 of 5).

1. 1,5-Diaminopentane diffusion extracellular to periplasm
   1,5-Diaminopentane [extracellular space] <=> 1,5-Diaminopentane [periplasm]

2. Lysine/Cadaverine antiporter, periplasmatic
   1,5-Diaminopentane [cytosol] + H+ [periplasm] + L-lysine [periplasm] <=> 1,5-Diaminopentane [periplasm] + H+ [cytosol] + L-lysine [cytosol]

3. L-lysine reversible transport via proton symport, periplasmatic
   H+ [periplasm] + L-lysine [periplasm] <=> H+ [cytosol] + L-lysine [cytosol]

4. L-lysine transport out via proton antiport (cytoplasm to extracellular), periplasmatic
   H+ [periplasm] + L-lysine [cytosol] => H+ [cytosol] + L-lysine [periplasm]

5. L-lysine diffusion extracellular to periplasm
   L-lysine [extracellular space] <=> L-lysine [periplasm]

6. 1,5-Diaminopentane (cadaverine) export, periplasmatic
   1,5-Diaminopentane [cytosol] => 1,5-Diaminopentane [periplasm]

7. 1-hydroxy S-ibuprofen-glucuronide diffusion extracellular to periplasm
   1-hydroxy S-ibuprofen-glucuronide [extracellular space] <=> 1-hydroxy S-ibuprofen-glucuronide [periplasm]

8. Glucuronate transport in via proton symport (in),1-hydroxy S-ibuprofen-glucuronide, periplasmatic
   1-hydroxy S-ibuprofen-glucuronide [periplasm] + H+ [periplasm] => 1-hydroxy S-ibuprofen-glucuronide [cytosol] + H+ [cytosol]

9. beta-glucuronidase reaction product export,1-hydroxy S-ibuprofen, periplasmatic
   1-hydroxy S-ibuprofen [cytosol] => 1-hydroxy S-ibuprofen [periplasm]

10. 1-hydroxy S-ibuprofen diffusion extracellular to periplasm
   1-hydroxy S-ibuprofen [extracellular space] <=> 1-hydroxy S-ibuprofen [periplasm]

11. 1-OH-midazolam-glucuronide diffusion extracellular to periplasm
   1-OH-midazolam-glucuronide [extracellular space] <=> 1-OH-midazolam-glucuronide [periplasm]

12. Glucuronate transport in via proton symport 1-OH-midazolam-glucuronide, periplasmatic
   1-OH-midazolam-glucuronide [periplasm] + H+ [periplasm] => 1-OH-midazolam-glucuronide [cytosol] + H+ [cytosol]

13. beta-glucuronidase reaction product export 1-OH-midazolam, periplasmatic
   1-OH-midazolam [cytosol] => 1-OH-midazolam [periplasm]

14. 1-OH-midazolam diffusion extracellular to periplasm
   1-OH-midazolam [extracellular space] <=> 1-OH-midazolam [periplasm]

15. 2-Dehydro-3-deoxy-D-gluconate diffusion extracellular to periplasm
   2-Dehydro-3-deoxy-D-gluconate [extracellular space] <=> 2-Dehydro-3-deoxy-D-gluconate [periplasm]

16. 2-dehydro-3-deoxy-D-gluconate transport via proton symport, reversible, periplasmatic
   2-Dehydro-3-deoxy-D-gluconate [periplasm] + H+ [periplasm] <=> 2-Dehydro-3-deoxy-D-gluconate [cytosol] + H+ [cytosol]

17. 2-Demethylmenaquinone 8 diffusion extracellular to periplasm
   2-Demethylmenaquinone 8 [extracellular space] <=> 2-Demethylmenaquinone 8 [periplasm]

18. 2-Demethylmenaquinone 8 uptake via ABC transporter, periplasmatic
   2-Demethylmenaquinone 8 [periplasm] + ATP [cytosol] + H2O [cytosol] => 2-Demethylmenaquinone 8 [cytosol] + ADP [cytosol] + H+ [cytosol] + phosphate [cytosol]

19. 2-hydroxy-atorvastatin-acyl-glucuronide diffusion extracellular to periplasm
   2-hydroxy-atorvastatin-acyl-glucuronide [extracellular space] <=> 2-hydroxy-atorvastatin-acyl-glucuronide [periplasm]

20. Glucuronate transport in via proton symport 2-hydroxy-atorvastatin-acyl-glucuronide, periplasmatic
   2-hydroxy-atorvastatin-acyl-glucuronide [periplasm] + H+ [periplasm] => 2-hydroxy-atorvastatin-acyl-glucuronide [cytosol] + H+ [cytosol]

21. beta-glucuronidase reaction product export 2-hydroxy-atorvastatin-acid / ortho-hydroxy-atorvastatin acid, periplasmatic
   2-hydroxy-atorvastatin-acid / ortho-hydroxy-atorvastatin acid [cytosol] => 2-hydroxy-atorvastatin-acid / ortho-hydroxy-atorvastatin acid [periplasm]

22. 2-hydroxy-atorvastatin-acid / ortho-hydroxy-atorvastatin acid diffusion extracellular to periplasm
   2-hydroxy-atorvastatin-acid / ortho-hydroxy-atorvastatin acid [extracellular space] <=> 2-hydroxy-atorvastatin-acid / ortho-hydroxy-atorvastatin acid [periplasm]

23. 2-hydroxy-atorvastatin-lactone-glucuronide diffusion extracellular to periplasm
   2-hydroxy-atorvastatin-lactone-glucuronide [extracellular space] <=> 2-hydroxy-atorvastatin-lactone-glucuronide [periplasm]

24. Glucuronate transport in via proton symport 2-hydroxy-atorvastatin-lactone-glucuronide, periplasmatic
   2-hydroxy-atorvastatin-lactone-glucuronide [periplasm] + H+ [periplasm] => 2-hydroxy-atorvastatin-lactone-glucuronide [cytosol] + H+ [cytosol]

25. beta-glucuronidase reaction product export 2-hydroxy-atorvastatin-lactone / ortho-hydroxy-atorvastatin lactone, periplasmatic
   2-hydroxy-atorvastatin-lactone / ortho-hydroxy-atorvastatin lactone [cytosol] => 2-hydroxy-atorvastatin-lactone / ortho-hydroxy-atorvastatin lactone [periplasm]

26. 2-hydroxy-atorvastatin-lactone / ortho-hydroxy-atorvastatin lactone diffusion extracellular to periplasm
   2-hydroxy-atorvastatin-lactone / ortho-hydroxy-atorvastatin lactone [extracellular space] <=> 2-hydroxy-atorvastatin-lactone / ortho-hydroxy-atorvastatin lactone [periplasm]

27. 2-hydroxy S-ibuprofen-glucuronide diffusion extracellular to periplasm
   2-hydroxy S-ibuprofen-glucuronide [extracellular space] <=> 2-hydroxy S-ibuprofen-glucuronide [periplasm]

28. Glucuronate transport in via proton symport (in),2-hydroxy S-ibuprofen-glucuronide, periplasmatic
   2-hydroxy S-ibuprofen-glucuronide [periplasm] + H+ [periplasm] => 2-hydroxy S-ibuprofen-glucuronide [cytosol] + H+ [cytosol]

29. beta-glucuronidase reaction product export,2-hydroxy-S-ibuprofen, periplasmatic
   2-hydroxy-S-ibuprofen [cytosol] => 2-hydroxy-S-ibuprofen [periplasm]

30. 2-hydroxy-S-ibuprofen diffusion extracellular to periplasm
   2-hydroxy-S-ibuprofen [extracellular space] <=> 2-hydroxy-S-ibuprofen [periplasm]

31. 2-Oxobutanoate diffusion extracellular to periplasm
   2-Oxobutanoate [extracellular space] <=> 2-Oxobutanoate [periplasm]

32. 2-Oxobutanoate transport via proton symport, reversible, periplasmatic
   2-Oxobutanoate [periplasm] + H+ [periplasm] <=> 2-Oxobutanoate [cytosol] + H+ [cytosol]

33. 2-Hydroxy Carbamazepine Glucuronide diffusion extracellular to periplasm
   2-Hydroxy Carbamazepine Glucuronide [extracellular space] <=> 2-Hydroxy Carbamazepine Glucuronide [periplasm]

34. Glucuronate transport in via proton symport 2-Hydroxy Carbamazepine Glucuronide, periplasmatic
   2-Hydroxy Carbamazepine Glucuronide [periplasm] + H+ [periplasm] => 2-Hydroxy Carbamazepine Glucuronide [cytosol] + H+ [cytosol]

35. beta-glucuronidase reaction product export 2-Hydroxycarbamazepine, periplasmatic
   2-Hydroxycarbamazepine [cytosol] => 2-Hydroxycarbamazepine [periplasm]

36. 2-Hydroxycarbamazepine diffusion extracellular to periplasm
   2-Hydroxycarbamazepine [extracellular space] <=> 2-Hydroxycarbamazepine [periplasm]

37. 2-Hydroxymetronidazole Glucuronide diffusion extracellular to periplasm
   2-Hydroxymetronidazole Glucuronide [extracellular space] <=> 2-Hydroxymetronidazole Glucuronide [periplasm]

38. Glucuronate transport in via proton symport 2-Hydroxymetronidazole Glucuronide, periplasmatic
   2-Hydroxymetronidazole Glucuronide [periplasm] + H+ [periplasm] => 2-Hydroxymetronidazole Glucuronide [cytosol] + H+ [cytosol]

39. beta-glucuronidase reaction product export 2-Hydroxymetronidazole, periplasmatic
   2-Hydroxymetronidazole [cytosol] => 2-Hydroxymetronidazole [periplasm]

40. 2-Hydroxymetronidazole diffusion extracellular to periplasm
   2-Hydroxymetronidazole [extracellular space] <=> 2-Hydroxymetronidazole [periplasm]

41. L-dopa diffusion extracellular to periplasm
   L-dopa [extracellular space] <=> L-dopa [periplasm]

42. L-Dopa/Dopamine antiport, periplasmatic
   L-dopa [periplasm] + Dopamine [cytosol] <=> L-dopa [cytosol] + Dopamine [periplasm]

43. Dopamine diffusion extracellular to periplasm
   Dopamine [extracellular space] <=> Dopamine [periplasm]

44. 3-hydroxy S-ibuprofen-glucuronide diffusion extracellular to periplasm
   3-hydroxy S-ibuprofen-glucuronide [extracellular space] <=> 3-hydroxy S-ibuprofen-glucuronide [periplasm]

45. Glucuronate transport in via proton symport (in),3-hydroxy S-ibuprofen-glucuronide, periplasmatic
   3-hydroxy S-ibuprofen-glucuronide [periplasm] + H+ [periplasm] => 3-hydroxy S-ibuprofen-glucuronide [cytosol] + H+ [cytosol]

46. beta-glucuronidase reaction product export,3-hydroxy S-ibuprofen, periplasmatic
   3-hydroxy S-ibuprofen [cytosol] => 3-hydroxy S-ibuprofen [periplasm]

47. 3-hydroxy S-ibuprofen diffusion extracellular to periplasm
   3-hydroxy S-ibuprofen [extracellular space] <=> 3-hydroxy S-ibuprofen [periplasm]

48. beta-glucuronidase reaction product export 3-methoxy-acetaminophen, periplasmatic
   3-methoxy-acetaminophen [cytosol] => 3-methoxy-acetaminophen [periplasm]

49. 3-methoxy-acetaminophen diffusion extracellular to periplasm
   3-methoxy-acetaminophen [extracellular space] <=> 3-methoxy-acetaminophen [periplasm]

50. 3-Hydroxy Carbamazepine Glucuronide diffusion extracellular to periplasm
   3-Hydroxy Carbamazepine Glucuronide [extracellular space] <=> 3-Hydroxy Carbamazepine Glucuronide [periplasm]

51. Glucuronate transport in via proton symport 3-Hydroxy Carbamazepine Glucuronide, periplasmatic
   3-Hydroxy Carbamazepine Glucuronide [periplasm] + H+ [periplasm] => 3-Hydroxy Carbamazepine Glucuronide [cytosol] + H+ [cytosol]

52. beta-glucuronidase reaction product export 3-Hydroxycarbamazepine, periplasmatic
   3-Hydroxycarbamazepine [cytosol] => 3-Hydroxycarbamazepine [periplasm]

53. 3-Hydroxycarbamazepine diffusion extracellular to periplasm
   3-Hydroxycarbamazepine [extracellular space] <=> 3-Hydroxycarbamazepine [periplasm]

54. 3-Hydroxydesloratadine Glucuronide diffusion extracellular to periplasm
   3-Hydroxydesloratadine Glucuronide [extracellular space] <=> 3-Hydroxydesloratadine Glucuronide [periplasm]

55. Glucuronate transport in via proton symport 3-Hydroxydesloratadine Glucuronide, periplasmatic
   3-Hydroxydesloratadine Glucuronide [periplasm] + H+ [periplasm] => 3-Hydroxydesloratadine Glucuronide [cytosol] + H+ [cytosol]

56. beta-glucuronidase reaction product export 3-Hydroxydesloratadine, periplasmatic
   3-Hydroxydesloratadine [cytosol] => 3-Hydroxydesloratadine [periplasm]

57. 3-Hydroxydesloratadine diffusion extracellular to periplasm
   3-Hydroxydesloratadine [extracellular space] <=> 3-Hydroxydesloratadine [periplasm]

58. 3-Hydroxy N-Desethylamiodarone Glucuronide (3-Hydroxy_MDEA_Glc) (M15) diffusion extracellular to periplasm
   3-Hydroxy N-Desethylamiodarone Glucuronide (3-Hydroxy_MDEA_Glc) (M15) [extracellular space] <=> 3-Hydroxy N-Desethylamiodarone Glucuronide (3-Hydroxy_MDEA_Glc) (M15) [periplasm]

59. Glucuronate transport in via proton symport 3-Hydroxy N-Desethylamiodarone Glucuronide (3-Hydroxy_MDEA_Glc) (M15), periplasmatic
   3-Hydroxy N-Desethylamiodarone Glucuronide (3-Hydroxy_MDEA_Glc) (M15) [periplasm] + H+ [periplasm] => 3-Hydroxy N-Desethylamiodarone Glucuronide (3-Hydroxy_MDEA_Glc) (M15) [cytosol] + H+ [cytosol]

60. beta-glucuronidase reaction product export 3-Hydroxy N-Desethylamiodarone (3-Hydroxy_MDEA) (M8), periplasmatic
   3-Hydroxy N-Desethylamiodarone (3-Hydroxy_MDEA) (M8) [cytosol] => 3-Hydroxy N-Desethylamiodarone (3-Hydroxy_MDEA) (M8) [periplasm]

61. 3-Hydroxy N-Desethylamiodarone (3-Hydroxy_MDEA) (M8) diffusion extracellular to periplasm
   3-Hydroxy N-Desethylamiodarone (3-Hydroxy_MDEA) (M8) [extracellular space] <=> 3-Hydroxy N-Desethylamiodarone (3-Hydroxy_MDEA) (M8) [periplasm]

62. 3-Hydroxymorphinan O-Glucuronide diffusion extracellular to periplasm
   3-Hydroxymorphinan O-Glucuronide [extracellular space] <=> 3-Hydroxymorphinan O-Glucuronide [periplasm]

63. Glucuronate transport in via proton symport 3-Hydroxymorphinan O-Glucuronide, periplasmatic
   3-Hydroxymorphinan O-Glucuronide [periplasm] + H+ [periplasm] => 3-Hydroxymorphinan O-Glucuronide [cytosol] + H+ [cytosol]

64. beta-glucuronidase reaction product export 3-Hydroxymorphinan, periplasmatic
   3-Hydroxymorphinan [cytosol] => 3-Hydroxymorphinan [periplasm]

65. 3-Hydroxymorphinan diffusion extracellular to periplasm
   3-Hydroxymorphinan [extracellular space] <=> 3-Hydroxymorphinan [periplasm]

66. 4-Aminobutanoate diffusion extracellular to periplasm
   4-Aminobutanoate [extracellular space] <=> 4-Aminobutanoate [periplasm]

67. 4-aminobutyrate reversible transport in via proton symport, irreversible, periplasmatic
   4-Aminobutanoate [periplasm] + H+ [periplasm] => 4-Aminobutanoate [cytosol] + H+ [cytosol]

68. 4-aminobutyrate/glutamate antiport, periplasmatic
   4-Aminobutanoate [cytosol] + L-glutamate [periplasm] <=> 4-Aminobutanoate [periplasm] + L-glutamate [cytosol]

69. 4-Aminobenzoate diffusion extracellular to periplasm
   4-Aminobenzoate [extracellular space] <=> 4-Aminobenzoate [periplasm]

70. 4-aminobenzoic acid transport via proton symport, periplasmatic
   4-Aminobenzoate [periplasm] + H+ [periplasm] => 4-Aminobenzoate [cytosol] + H+ [cytosol]

71. 4-Dehydroxytempol 1-O-Glucuronide diffusion extracellular to periplasm
   4-Dehydroxytempol 1-O-Glucuronide [extracellular space] <=> 4-Dehydroxytempol 1-O-Glucuronide [periplasm]

72. Glucuronate transport in via proton symport 4-Dehydroxytempol 1-O-Glucuronide, periplasmatic
   4-Dehydroxytempol 1-O-Glucuronide [periplasm] + H+ [periplasm] => 4-Dehydroxytempol 1-O-Glucuronide [cytosol] + H+ [cytosol]

73. beta-glucuronidase reaction product export 4-Dehydroxytempol, periplasmatic
   4-Dehydroxytempol [cytosol] => 4-Dehydroxytempol [periplasm]

74. 4-Dehydroxytempol diffusion extracellular to periplasm
   4-Dehydroxytempol [extracellular space] <=> 4-Dehydroxytempol [periplasm]

75. 4-OH-midazolam-glucuronide diffusion extracellular to periplasm
   4-OH-midazolam-glucuronide [extracellular space] <=> 4-OH-midazolam-glucuronide [periplasm]

76. Glucuronate transport in via proton symport 4-OH-midazolam-glucuronide, periplasmatic
   4-OH-midazolam-glucuronide [periplasm] + H+ [periplasm] => 4-OH-midazolam-glucuronide [cytosol] + H+ [cytosol]

77. beta-glucuronidase reaction product export 4-OH-midazolam, periplasmatic
   4-OH-midazolam [cytosol] => 4-OH-midazolam [periplasm]

78. 4-OH-midazolam diffusion extracellular to periplasm
   4-OH-midazolam [extracellular space] <=> 4-OH-midazolam [periplasm]

79. 4-Hydroxydiclofenac Glucuronide diffusion extracellular to periplasm
   4-Hydroxydiclofenac Glucuronide [extracellular space] <=> 4-Hydroxydiclofenac Glucuronide [periplasm]

80. Glucuronate transport in via proton symport 4-Hydroxydiclofenac Glucuronide, periplasmatic
   4-Hydroxydiclofenac Glucuronide [periplasm] + H+ [periplasm] => 4-Hydroxydiclofenac Glucuronide [cytosol] + H+ [cytosol]

81. beta-glucuronidase reaction product export 4-Hydroxydiclofenac, periplasmatic
   4-Hydroxydiclofenac [cytosol] => 4-Hydroxydiclofenac [periplasm]

82. 4-Hydroxydiclofenac diffusion extracellular to periplasm
   4-Hydroxydiclofenac [extracellular space] <=> 4-Hydroxydiclofenac [periplasm]

83. 4-Hydroxybenzyl Ketoprofen Glucuronide diffusion extracellular to periplasm
   4-Hydroxybenzyl Ketoprofen Glucuronide [extracellular space] <=> 4-Hydroxybenzyl Ketoprofen Glucuronide [periplasm]

84. Glucuronate transport in via proton symport 4-Hydroxybenzyl Ketoprofen Glucuronide, periplasmatic
   4-Hydroxybenzyl Ketoprofen Glucuronide [periplasm] + H+ [periplasm] => 4-Hydroxybenzyl Ketoprofen Glucuronide [cytosol] + H+ [cytosol]

85. beta-glucuronidase reaction product export 4-Hydroxybenzyl Ketoprofen, periplasmatic
   4-Hydroxybenzyl Ketoprofen [cytosol] => 4-Hydroxybenzyl Ketoprofen [periplasm]

86. 4-Hydroxybenzyl Ketoprofen diffusion extracellular to periplasm
   4-Hydroxybenzyl Ketoprofen [extracellular space] <=> 4-Hydroxybenzyl Ketoprofen [periplasm]

87. 4-Hydroxy Levamisole Glucuronide diffusion extracellular to periplasm
   4-Hydroxy Levamisole Glucuronide [extracellular space] <=> 4-Hydroxy Levamisole Glucuronide [periplasm]

88. Glucuronate transport in via proton symport 4-Hydroxy Levamisole Glucuronide, periplasmatic
   4-Hydroxy Levamisole Glucuronide [periplasm] + H+ [periplasm] => 4-Hydroxy Levamisole Glucuronide [cytosol] + H+ [cytosol]

89. beta-glucuronidase reaction product export 4-Hydroxy Levamisole (M1), periplasmatic
   4-Hydroxy Levamisole (M1) [cytosol] => 4-Hydroxy Levamisole (M1) [periplasm]

90. 4-Hydroxy Levamisole (M1) diffusion extracellular to periplasm
   4-Hydroxy Levamisole (M1) [extracellular space] <=> 4-Hydroxy Levamisole (M1) [periplasm]

91. 4-Hydroxymethamphetamine Glucuronide diffusion extracellular to periplasm
   4-Hydroxymethamphetamine Glucuronide [extracellular space] <=> 4-Hydroxymethamphetamine Glucuronide [periplasm]

92. Glucuronate transport in via proton symport 4-Hydroxymethamphetamine Glucuronide, periplasmatic
   4-Hydroxymethamphetamine Glucuronide [periplasm] + H+ [periplasm] => 4-Hydroxymethamphetamine Glucuronide [cytosol] + H+ [cytosol]

93. beta-glucuronidase reaction product export 4-Hydroxymethamphetamine, periplasmatic
   4-Hydroxymethamphetamine [cytosol] => 4-Hydroxymethamphetamine [periplasm]

94. 4-Hydroxymethamphetamine diffusion extracellular to periplasm
   4-Hydroxymethamphetamine [extracellular space] <=> 4-Hydroxymethamphetamine [periplasm]

95. 4-Hydroxypropranolol Glucuronide diffusion extracellular to periplasm
   4-Hydroxypropranolol Glucuronide [extracellular space] <=> 4-Hydroxypropranolol Glucuronide [periplasm]

96. Glucuronate transport in via proton symport 4-Hydroxypropranolol Glucuronide, periplasmatic
   4-Hydroxypropranolol Glucuronide [periplasm] + H+ [periplasm] => 4-Hydroxypropranolol Glucuronide [cytosol] + H+ [cytosol]

97. beta-glucuronidase reaction product export 4-Hydroxypropanolol, periplasmatic
   4-Hydroxypropanolol [cytosol] => 4-Hydroxypropanolol [periplasm]

98. 4-Hydroxypropanolol diffusion extracellular to periplasm
   4-Hydroxypropanolol [extracellular space] <=> 4-Hydroxypropanolol [periplasm]

99. 4-Hydroxy Triazolam Glucuronide diffusion extracellular to periplasm
   4-Hydroxy Triazolam Glucuronide [extracellular space] <=> 4-Hydroxy Triazolam Glucuronide [periplasm]

100. Glucuronate transport in via proton symport 4-Hydroxy Triazolam Glucuronide, periplasmatic
   4-Hydroxy Triazolam Glucuronide [periplasm] + H+ [periplasm] => 4-Hydroxy Triazolam Glucuronide [cytosol] + H+ [cytosol]

101. beta-glucuronidase reaction product export 4-Hydroxytriazolam, periplasmatic
   4-Hydroxytriazolam [cytosol] => 4-Hydroxytriazolam [periplasm]

102. 4-Hydroxytriazolam diffusion extracellular to periplasm
   4-Hydroxytriazolam [extracellular space] <=> 4-Hydroxytriazolam [periplasm]

103. 4-Hydroxyvoriconazole Glucuronide diffusion extracellular to periplasm
   4-Hydroxyvoriconazole Glucuronide [extracellular space] <=> 4-Hydroxyvoriconazole Glucuronide [periplasm]

104. Glucuronate transport in via proton symport 4-Hydroxyvoriconazole Glucuronide, periplasmatic
   4-Hydroxyvoriconazole Glucuronide [periplasm] + H+ [periplasm] => 4-Hydroxyvoriconazole Glucuronide [cytosol] + H+ [cytosol]

105. beta-glucuronidase reaction product export 4-Hydroxyvoriconazole, periplasmatic
   4-Hydroxyvoriconazole [cytosol] => 4-Hydroxyvoriconazole [periplasm]

106. 4-Hydroxyvoriconazole diffusion extracellular to periplasm
   4-Hydroxyvoriconazole [extracellular space] <=> 4-Hydroxyvoriconazole [periplasm]

107. 5-aminosalicylic acid (Mesalamine) diffusion extracellular to periplasm
   5-Aminosalicylic Acid (Mesalamine) [extracellular space] <=> 5-Aminosalicylic Acid (Mesalamine) [periplasm]

108. 5-aminosalicylic acid permease, periplasmatic
   5-Aminosalicylic Acid (Mesalamine) [periplasm] <=> 5-Aminosalicylic Acid (Mesalamine) [cytosol]

109. 5-Fluorouracil diffusion extracellular to periplasm
   5-Fluorouracil [extracellular space] <=> 5-Fluorouracil [periplasm]

110. 5-Fluorouracil transport via Faciliated Diffusion, periplasmatic
   5-Fluorouracil [periplasm] <=> 5-Fluorouracil [cytosol]

111. 5-Methyltetrahydrofolate diffusion extracellular to periplasm
   5-Methyltetrahydrofolate [extracellular space] <=> 5-Methyltetrahydrofolate [periplasm]

112. 5-hydroxy-fluvastatin-glucuronide diffusion extracellular to periplasm
   5-hydroxy-fluvastatin-glucuronide [extracellular space] <=> 5-hydroxy-fluvastatin-glucuronide [periplasm]

113. Glucuronate transport in via proton symport 5-hydroxy-fluvastatin-glucuronide, periplasmatic
   5-hydroxy-fluvastatin-glucuronide [periplasm] + H+ [periplasm] => 5-hydroxy-fluvastatin-glucuronide [cytosol] + H+ [cytosol]

114. beta-glucuronidase reaction product export 5-hydroxy-fluvastatin, periplasmatic
   5-hydroxy-fluvastatin [cytosol] => 5-hydroxy-fluvastatin [periplasm]

115. 5-hydroxy-fluvastatin diffusion extracellular to periplasm
   5-hydroxy-fluvastatin [extracellular space] <=> 5-hydroxy-fluvastatin [periplasm]

116. 5-Hydroxy-Sulfapyridine-O-Glucuronide diffusion extracellular to periplasm
   5-Hydroxy-Sulfapyridine-O-Glucuronide [extracellular space] <=> 5-Hydroxy-Sulfapyridine-O-Glucuronide [periplasm]

117. Glucuronate transport in via proton symport 5-Hydroxy-Sulfapyridine-O-Glucuronide, periplasmatic
   5-Hydroxy-Sulfapyridine-O-Glucuronide [periplasm] + H+ [periplasm] => 5-Hydroxy-Sulfapyridine-O-Glucuronide [cytosol] + H+ [cytosol]

118. beta-glucuronidase reaction product export 5-Hydroxy-Sulfapyridine, periplasmatic
   5-Hydroxy-Sulfapyridine [cytosol] => 5-Hydroxy-Sulfapyridine [periplasm]

119. 5-Hydroxy-Sulfapyridine diffusion extracellular to periplasm
   5-Hydroxy-Sulfapyridine [extracellular space] <=> 5-Hydroxy-Sulfapyridine [periplasm]

120. 6-beta-OH-gliclazide-glucuronide diffusion extracellular to periplasm
   6-beta-OH-gliclazide-glucuronide [extracellular space] <=> 6-beta-OH-gliclazide-glucuronide [periplasm]

121. Glucuronate transport in via proton symport 6-beta-OH-gliclazide-glucuronide, periplasmatic
   6-beta-OH-gliclazide-glucuronide [periplasm] + H+ [periplasm] => 6-beta-OH-gliclazide-glucuronide [cytosol] + H+ [cytosol]

122. beta-glucuronidase reaction product export 6-beta-OH-gliclazide, periplasmatic
   6-beta-OH-gliclazide [cytosol] => 6-beta-OH-gliclazide [periplasm]

123. 6-beta-OH-gliclazide diffusion extracellular to periplasm
   6-beta-OH-gliclazide [extracellular space] <=> 6-beta-OH-gliclazide [periplasm]

124. 6-hydroxy-fluvastatin-glucuronide diffusion extracellular to periplasm
   6-hydroxy-fluvastatin-glucuronide [extracellular space] <=> 6-hydroxy-fluvastatin-glucuronide [periplasm]

125. Glucuronate transport in via proton symport 6-hydroxy-fluvastatin-glucuronide, periplasmatic
   6-hydroxy-fluvastatin-glucuronide [periplasm] + H+ [periplasm] => 6-hydroxy-fluvastatin-glucuronide [cytosol] + H+ [cytosol]

126. beta-glucuronidase reaction product export 6-hydroxy-fluvastatin, periplasmatic
   6-hydroxy-fluvastatin [cytosol] => 6-hydroxy-fluvastatin [periplasm]

127. 6-hydroxy-fluvastatin diffusion extracellular to periplasm
   6-hydroxy-fluvastatin [extracellular space] <=> 6-hydroxy-fluvastatin [periplasm]

128. 7-Aminoclonazepam diffusion extracellular to periplasm
   7-Aminoclonazepam [extracellular space] <=> 7-Aminoclonazepam [periplasm]

129. 7-beta-OH-gliclazide-glucuronide diffusion extracellular to periplasm
   7-beta-OH-gliclazide-glucuronide [extracellular space] <=> 7-beta-OH-gliclazide-glucuronide [periplasm]

130. Glucuronate transport in via proton symport (in),7-beta-OH-gliclazide-glucuronide, periplasmatic
   7-beta-OH-gliclazide-glucuronide [periplasm] + H+ [periplasm] => 7-beta-OH-gliclazide-glucuronide [cytosol] + H+ [cytosol]

131. beta-glucuronidase reaction product export,7-beta-OH-gliclazide, periplasmatic
   7-beta-OH-gliclazide [cytosol] => 7-beta-OH-gliclazide [periplasm]

132. 7-beta-OH-gliclazide diffusion extracellular to periplasm
   7-beta-OH-gliclazide [extracellular space] <=> 7-beta-OH-gliclazide [periplasm]

133. 7-Dehydrochenodeoxycholate diffusion extracellular to periplasm
   7-Dehydrochenodeoxycholate [extracellular space] <=> 7-Dehydrochenodeoxycholate [periplasm]

134. 3alpha,12alpha-Dihydroxy-7-oxo-5beta-cholanate diffusion extracellular to periplasm
   3alpha,12alpha-Dihydroxy-7-oxo-5beta-cholanate [extracellular space] <=> 3alpha,12alpha-Dihydroxy-7-oxo-5beta-cholanate [periplasm]

135. Bile acid transport, 7-Dehydrocholate, periplasmatic
   3alpha,12alpha-Dihydroxy-7-oxo-5beta-cholanate [periplasm] + H+ [periplasm] <=> 3alpha,12alpha-Dihydroxy-7-oxo-5beta-cholanate [cytosol] + H+ [cytosol]

136. 7-hydroxy-Efavirenz Glucuronide diffusion extracellular to periplasm
   7-hydroxy-Efavirenz Glucuronide [extracellular space] <=> 7-hydroxy-Efavirenz Glucuronide [periplasm]

137. Glucuronate transport in via proton symport 7-hydroxy-Efavirenz Glucuronide, periplasmatic
   7-hydroxy-Efavirenz Glucuronide [periplasm] + H+ [periplasm] => 7-hydroxy-Efavirenz Glucuronide [cytosol] + H+ [cytosol]

138. beta-glucuronidase reaction product export 7-hydroxy-Efavirenz, periplasmatic
   7-hydroxy-Efavirenz [cytosol] => 7-hydroxy-Efavirenz [periplasm]

139. 7-hydroxy-Efavirenz diffusion extracellular to periplasm
   7-hydroxy-Efavirenz [extracellular space] <=> 7-hydroxy-Efavirenz [periplasm]

140. 8,14-Dihydroxyefavirenz Glucuronide diffusion extracellular to periplasm
   8,14-Dihydroxyefavirenz Glucuronide [extracellular space] <=> 8,14-Dihydroxyefavirenz Glucuronide [periplasm]

141. Glucuronate transport in via proton symport 8 14-Dihydroxyefavirenz Glucuronide, periplasmatic
   8,14-Dihydroxyefavirenz Glucuronide [periplasm] + H+ [periplasm] => 8,14-Dihydroxyefavirenz Glucuronide [cytosol] + H+ [cytosol]

142. beta-glucuronidase reaction product export 8 14-Dihydroxyefavirenz, periplasmatic
   8,14-Dihydroxyefavirenz [cytosol] => 8,14-Dihydroxyefavirenz [periplasm]

143. 8,14-Dihydroxyefavirenz diffusion extracellular to periplasm
   8,14-Dihydroxyefavirenz [extracellular space] <=> 8,14-Dihydroxyefavirenz [periplasm]

144. 8-hydroxy-Efavirenz Glucuronide diffusion extracellular to periplasm
   8-hydroxy-Efavirenz Glucuronide [extracellular space] <=> 8-hydroxy-Efavirenz Glucuronide [periplasm]

145. Glucuronate transport in via proton symport 8-hydroxy-Efavirenz Glucuronide, periplasmatic
   8-hydroxy-Efavirenz Glucuronide [periplasm] + H+ [periplasm] => 8-hydroxy-Efavirenz Glucuronide [cytosol] + H+ [cytosol]

146. beta-glucuronidase reaction product export 8-hydroxy-Efavirenz, periplasmatic
   8-hydroxy-Efavirenz [cytosol] => 8-hydroxy-Efavirenz [periplasm]

147. 8-hydroxy-Efavirenz diffusion extracellular to periplasm
   8-hydroxy-Efavirenz [extracellular space] <=> 8-hydroxy-Efavirenz [periplasm]

148. N-Acetyl-5-Aminosalicylic Acid permease, periplasmatic
   N-Acetyl-5-Aminosalicylic Acid [cytosol] <=> N-Acetyl-5-Aminosalicylic Acid [periplasm]

149. N-Acetyl-5-Aminosalicylic Acid diffusion extracellular to periplasm
   N-Acetyl-5-Aminosalicylic Acid [extracellular space] <=> N-Acetyl-5-Aminosalicylic Acid [periplasm]

150. acetaldehyde diffusion extracellular to periplasm
   Acetaldehyde [extracellular space] <=> Acetaldehyde [periplasm]

151. Acetaldehyde Reversible Transport, periplasmatic
   Acetaldehyde [periplasm] <=> Acetaldehyde [cytosol]

152. N-acetyl-D-glucosamine diffusion extracellular to periplasm
   N-acetyl-D-glucosamine [extracellular space] <=> N-acetyl-D-glucosamine [periplasm]

153. N-Acetyl-D-glucosamine transport via PEP:Pyr PTS, periplasmatic
   N-acetyl-D-glucosamine [periplasm] + Phosphoenolpyruvate [cytosol] => N-acetyl-D-glucosamine 6-phosphate(2-) [cytosol] + Pyruvate [cytosol]

154. N-Acetylisoniazid permease, periplasmatic
   N-Acetylisoniazid [cytosol] <=> N-Acetylisoniazid [periplasm]

155. N-Acetylisoniazid diffusion extracellular to periplasm
   N-Acetylisoniazid [extracellular space] <=> N-Acetylisoniazid [periplasm]

156. Acetaminophen glucuronide diffusion extracellular to periplasm
   Acetaminophen glucuronide [extracellular space] <=> Acetaminophen glucuronide [periplasm]

157. Glucuronate transport in via proton symport Acetaminophen glucuronide, periplasmatic
   Acetaminophen glucuronide [periplasm] + H+ [periplasm] => Acetaminophen glucuronide [cytosol] + H+ [cytosol]

158. Acetaminophen Glucuronide diffusion extracellular to periplasm
   Acetaminophen Glucuronide [extracellular space] <=> Acetaminophen Glucuronide [periplasm]

159. Glucuronate transport in via proton symport Acetaminophen Glucuronide, periplasmatic
   Acetaminophen Glucuronide [periplasm] + H+ [periplasm] => Acetaminophen Glucuronide [cytosol] + H+ [cytosol]

160. beta-glucuronidase reaction product export Acetaminophen, periplasmatic
   acetaminophen/ paracetamol [cytosol] => acetaminophen/ paracetamol [periplasm]

161. acetaminophen/ paracetamol diffusion extracellular to periplasm
   acetaminophen/ paracetamol [extracellular space] <=> acetaminophen/ paracetamol [periplasm]

162. Acetyl 4-Aminobenzoylglycine Glucuronide diffusion extracellular to periplasm
   Acetyl 4-Aminobenzoylglycine Glucuronide [extracellular space] <=> Acetyl 4-Aminobenzoylglycine Glucuronide [periplasm]

163. Glucuronate transport in via proton symport Acetyl 4-Aminobenzoylglycine Glucuronide, periplasmatic
   Acetyl 4-Aminobenzoylglycine Glucuronide [periplasm] + H+ [periplasm] => Acetyl 4-Aminobenzoylglycine Glucuronide [cytosol] + H+ [cytosol]

164. beta-glucuronidase reaction product export Acetyl 4-Aminobenzoylglycine, periplasmatic
   Acetyl 4-Aminobenzoylglycine [cytosol] => Acetyl 4-Aminobenzoylglycine [periplasm]

165. Acetyl 4-Aminobenzoylglycine diffusion extracellular to periplasm
   Acetyl 4-Aminobenzoylglycine [extracellular space] <=> Acetyl 4-Aminobenzoylglycine [periplasm]

166. acetate diffusion extracellular to periplasm
   Acetate [extracellular space] <=> Acetate [periplasm]

167. acetate transporter, periplasmatic
   Acetate [periplasm] <=> Acetate [cytosol]

168. Adenosine diffusion extracellular to periplasm
   Adenosine [extracellular space] <=> Adenosine [periplasm]

169. Adenosine Transport Cnt3, periplasmatic
   Adenosine [periplasm] + H+ [periplasm] <=> Adenosine [cytosol] + H+ [cytosol]

170. Adenosylcobalamin diffusion extracellular to periplasm
   Adenosylcobalamin [extracellular space] <=> Adenosylcobalamin [periplasm]

171. Adenosylcobalamin transport via ABC system, periplasmatic
   Adenosylcobalamin [periplasm] + ATP [cytosol] + H2O [cytosol] => Adenosylcobalamin [cytosol] + ADP [cytosol] + H+ [cytosol] + phosphate [cytosol]

172. Release of B12 by SIMPle Diffusion, periplasmatic
   Adenosylcobalamin [cytosol] => Adenosylcobalamin [periplasm]

173. 2-Oxoglutarate diffusion extracellular to periplasm
   2-Oxoglutarate [extracellular space] <=> 2-Oxoglutarate [periplasm]

174. 2-oxoglutarate reversible transport via symport, periplasmatic
   2-Oxoglutarate [periplasm] + H+ [periplasm] <=> 2-Oxoglutarate [cytosol] + H+ [cytosol]

175. L-alanyl-L-aspartate diffusion extracellular to periplasm
   L-alanyl-L-aspartate [extracellular space] <=> L-alanyl-L-aspartate [periplasm]

176. L-alanyl-L-aspartate transport via ABC system, periplasmatic
   L-alanyl-L-aspartate [periplasm] + ATP [cytosol] + H2O [cytosol] => ADP [cytosol] + L-alanyl-L-aspartate [cytosol] + H+ [cytosol] + phosphate [cytosol]

177. L-alanyl-L-glutamine diffusion extracellular to periplasm
   L-alanyl-L-glutamine [extracellular space] <=> L-alanyl-L-glutamine [periplasm]

178. L-alanyl-L-glutamine transport via ABC system, periplasmatic
   L-alanyl-L-glutamine [periplasm] + ATP [cytosol] + H2O [cytosol] => ADP [cytosol] + L-alanyl-L-glutamine [cytosol] + H+ [cytosol] + phosphate [cytosol]

179. L-alanyl-L-glutamate diffusion extracellular to periplasm
   L-alanyl-L-glutamate [extracellular space] <=> L-alanyl-L-glutamate [periplasm]

180. L-alanyl-L-glutamate transport via ABC system, periplasmatic
   L-alanyl-L-glutamate [periplasm] + ATP [cytosol] + H2O [cytosol] => ADP [cytosol] + L-alanyl-L-glutamate [cytosol] + H+ [cytosol] + phosphate [cytosol]

181. L-alanylglycine diffusion extracellular to periplasm
   L-alanylglycine [extracellular space] <=> L-alanylglycine [periplasm]

182. L-alanylglycine transport via ABC system, periplasmatic
   L-alanylglycine [periplasm] + ATP [cytosol] + H2O [cytosol] => ADP [cytosol] + L-alanylglycine [cytosol] + H+ [cytosol] + phosphate [cytosol]

183. L-alanyl-L-histidine diffusion extracellular to periplasm
   L-alanyl-L-histidine [extracellular space] <=> L-alanyl-L-histidine [periplasm]

184. L-alanyl-L-histidine transport via ABC system, periplasmatic
   L-alanyl-L-histidine [periplasm] + ATP [cytosol] + H2O [cytosol] => ADP [cytosol] + L-alanyl-L-histidine [cytosol] + H+ [cytosol] + phosphate [cytosol]

185. L-alanyl-L-leucine diffusion extracellular to periplasm
   L-alanyl-L-leucine [extracellular space] <=> L-alanyl-L-leucine [periplasm]

186. L-alanyl-L-leucine transport via ABC system, periplasmatic
   L-alanyl-L-leucine [periplasm] + ATP [cytosol] + H2O [cytosol] => ADP [cytosol] + L-alanyl-L-leucine [cytosol] + H+ [cytosol] + phosphate [cytosol]

187. L-alanyl-L-threonine diffusion extracellular to periplasm
   L-alanyl-L-threonine [extracellular space] <=> L-alanyl-L-threonine [periplasm]

188. L-alanyl-L-threonine transport via ABC system, periplasmatic
   L-alanyl-L-threonine [periplasm] + ATP [cytosol] + H2O [cytosol] => ADP [cytosol] + L-alanyl-L-threonine [cytosol] + H+ [cytosol] + phosphate [cytosol]

189. D-alanine diffusion extracellular to periplasm
   D-alanine [extracellular space] <=> D-alanine [periplasm]

190. D-Alanine Transport via Proton Symport, periplasmatic
   D-alanine [periplasm] + H+ [periplasm] <=> D-alanine [cytosol] + H+ [cytosol]

191. L-alanine diffusion extracellular to periplasm
   L-alanine [extracellular space] <=> L-alanine [periplasm]

192. Transport of Alanine via Pat4, periplasmatic
   L-alanine [periplasm] <=> L-alanine [cytosol]

193. L-alanine transport in via proton symport, periplasmatic
   L-alanine [periplasm] + H+ [periplasm] => L-alanine [cytosol] + H+ [cytosol]

194. 4-Hydroxyalprazolam Glucuronide diffusion extracellular to periplasm
   4-Hydroxyalprazolam Glucuronide [extracellular space] <=> 4-Hydroxyalprazolam Glucuronide [periplasm]

195. Glucuronate transport in via proton symport 4-Hydroxyalprazolam Glucuronide, periplasmatic
   4-Hydroxyalprazolam Glucuronide [periplasm] + H+ [periplasm] => 4-Hydroxyalprazolam Glucuronide [cytosol] + H+ [cytosol]

196. beta-glucuronidase reaction product export 4-Hydroxyalprazolam, periplasmatic
   4-Hydroxyalprazolam [cytosol] => 4-Hydroxyalprazolam [periplasm]

197. 4-Hydroxyalprazolam diffusion extracellular to periplasm
   4-Hydroxyalprazolam [extracellular space] <=> 4-Hydroxyalprazolam [periplasm]

198. Alpha-Hydroxyalprazolam Glucuronide diffusion extracellular to periplasm
   Alpha-Hydroxyalprazolam Glucuronide [extracellular space] <=> Alpha-Hydroxyalprazolam Glucuronide [periplasm]

199. Glucuronate transport in via proton symport Alpha-Hydroxyalprazolam Glucuronide, periplasmatic
   Alpha-Hydroxyalprazolam Glucuronide [periplasm] + H+ [periplasm] => Alpha-Hydroxyalprazolam Glucuronide [cytosol] + H+ [cytosol]

200. beta-glucuronidase reaction product export Alpha-Hydroxyalprazolam, periplasmatic
   Alpha-Hydroxyalprazolam [cytosol] => Alpha-Hydroxyalprazolam [periplasm]

201. Alpha-Hydroxyalprazolam diffusion extracellular to periplasm
   Alpha-Hydroxyalprazolam [extracellular space] <=> Alpha-Hydroxyalprazolam [periplasm]

202. Desmethylalfentanil Glucuronide (AM14 Glucuronide) diffusion extracellular to periplasm
   Desmethylalfentanil Glucuronide (AM14 Glucuronide) [extracellular space] <=> Desmethylalfentanil Glucuronide (AM14 Glucuronide) [periplasm]

203. Glucuronate transport in via proton symport Desmethylalfentanil Glucuronide (AM14 Glucuronide), periplasmatic
   Desmethylalfentanil Glucuronide (AM14 Glucuronide) [periplasm] + H+ [periplasm] => Desmethylalfentanil Glucuronide (AM14 Glucuronide) [cytosol] + H+ [cytosol]

204. beta-glucuronidase reaction product export Desmethylalfentanil (AM14), periplasmatic
   Desmethylalfentanil (AM14) [cytosol] => Desmethylalfentanil (AM14) [periplasm]

205. Desmethylalfentanil (AM14) diffusion extracellular to periplasm
   Desmethylalfentanil (AM14) [extracellular space] <=> Desmethylalfentanil (AM14) [periplasm]

206. beta-glucuronidase reaction product export AM1c (cyclosporine), periplasmatic
   AM1c (cyclosporine) [cytosol] => AM1c (cyclosporine) [periplasm]

207. AM1c (cyclosporine) diffusion extracellular to periplasm
   AM1c (cyclosporine) [extracellular space] <=> AM1c (cyclosporine) [periplasm]

208. AM1c-glucuronide (cyclosporine) diffusion extracellular to periplasm
   AM1c-glucuronide (cyclosporine) [extracellular space] <=> AM1c-glucuronide (cyclosporine) [periplasm]

209. Glucuronate transport in via proton symport AM1c-glucuronide (cyclosporine), periplasmatic
   AM1c-glucuronide (cyclosporine) [periplasm] + H+ [periplasm] => AM1c-glucuronide (cyclosporine) [cytosol] + H+ [cytosol]

210. N-(4-Hydroxyphenyl)Propanamide Glucuronide (AM5 Glucuronide) diffusion extracellular to periplasm
   N-(4-Hydroxyphenyl)Propanamide Glucuronide (AM5 Glucuronide) [extracellular space] <=> N-(4-Hydroxyphenyl)Propanamide Glucuronide (AM5 Glucuronide) [periplasm]

211. Glucuronate transport in via proton symport N-(4-Hydroxyphenyl)Propanamide Glucuronide (AM5 Glucuronide), periplasmatic
   N-(4-Hydroxyphenyl)Propanamide Glucuronide (AM5 Glucuronide) [periplasm] + H+ [periplasm] => N-(4-Hydroxyphenyl)Propanamide Glucuronide (AM5 Glucuronide) [cytosol] + H+ [cytosol]

Subsystem: Transport, periplasmatic